Nicotinate and nicotinamide metabolism - Vibrio sp. VB16
KEGG pathway viv00760
Organism: Vibrio sp. VB16 (Prokaryotes > Bacteria > other Gammaproteobacteria > Vibrio)
Projected from a reference pathway through KEGG orthologs, so not all of it need apply to this organism.
Only part of this genome's gene assignments is listed here.
Class: Metabolism > Metabolism of cofactors and vitamins

## Reactions
Iminoaspartate => Quinolinate. Quinolinate + 2 H2O + Orthophosphate <=> Iminoaspartate + Glycerone phosphate (R04292, EC 2.5.1.72). Catalysed by quinolinate synthase: nadA (IUZ65_010600).
Nicotinate D-ribonucleoside <=> Nicotinate. Nicotinate D-ribonucleoside + Orthophosphate <=> Nicotinate + alpha-D-Ribose 1-phosphate + H+ (R02295, EC 2.4.2.1). Catalysed by purine-nucleoside phosphorylase: deoD (IUZ65_013310), deoD (IUZ65_020215).
Deamino-NAD+ => Nicotinate D-ribonucleotide. Deamino-NAD+ + H2O <=> AMP + Nicotinate D-ribonucleotide (R03004, EC 3.6.1.9). Catalysed by nucleoside triphosphate diphosphatase: mazG (IUZ65_002265).
NAD+ => Nicotinamide D-ribonucleotide. NAD+ + H2O <=> AMP + Nicotinamide D-ribonucleotide (R00103, EC 3.6.1.9). Catalysed by nucleoside triphosphate diphosphatase: mazG.
NAD+ => Nicotinamide. NAD+ + Histone N6-acetyl-L-lysine + H2O <=> Nicotinamide + Histone-L-lysine + O-Acetyl-ADP-ribose + H+ (R10633, EC 2.3.1.286). Catalysed by NAD-dependent protein deacetylase/lipoamidase: cobB (IUZ65_008325).
NAD+ => Nicotinamide. NAD+ + Protein N6-acetyl-L-lysine + H2O <=> Nicotinamide + Protein lysine + O-Acetyl-ADP-ribose + H+ (R10634, EC 2.3.1.286). Catalysed by NAD-dependent protein deacetylase/lipoamidase: cobB.
NAD+ <=> NADP+. NADPH + NAD+ + H+ <=> NADP+ + NADH + H+ (R13176, EC 7.1.1.1). Catalysed by proton-translocating NAD(P)+ transhydrogenase subunit beta: pntB (IUZ65_023230).
Nicotinamide-beta-riboside <=> Nicotinamide. Nicotinamide-beta-riboside + Orthophosphate <=> Nicotinamide + alpha-D-Ribose 1-phosphate (R02294, EC 2.4.2.1). Catalysed by purine-nucleoside phosphorylase: deoD.
